Unassigned in Cutibacterium acnes HL053PA1
Subsystem of AGORA2 Cutibacterium acnes HL053PA1, a genome-scale metabolic model of Cutibacterium acnes HL053PA1, version 2.01. It holds 5 reactions and 22 genes.

- ATP + H+ + Propionate -> Propinol adenylate + Diphosphate in the cytosol. Propanoate:CoA ligase (AMP-forming) irreversible, encoded by HMPREF9564_RS13010 or HMPREF9564_RS03075 or HMPREF9564_RS03080.
- Propinol adenylate + CoA <-> AMP + H+ + Propanoyl-CoA in the cytosol. Propinol Adenylate:Coa Ligase (AMP-Forming) Ec:6.2.1.17 Ec:6.2.1.1, encoded by HMPREF9564_RS03080 or HMPREF9564_RS03075 or HMPREF9564_RS13010.
- ATP + D-glycerate -> 3-Phospho-D-glycerate + ADP + H+ in the cytosol. ATP:(R)-Glycerate 3-Phosphotransferase Ec:2.7.1.31, encoded by (HMPREF9564_RS11400 or WP_073842130.1 or HMPREF9564_RS12550 or HMPREF9564_RS07315 or HMPREF9564_RS12980 or HMPREF9564_RS03270 or HMPREF9564_RS09860 or HMPREF9564_RS10640 or HMPREF9564_RS03260 or HMPREF9564_RS02130 or HMPREF9564_RS0111970 or HMPREF9564_RS12290 or HMPREF9564_RS0112025 or HMPREF9564_RS11095 or HMPREF9564_RS02965 or HMPREF9564_RS02170) or (HMPREF9564_RS01505 or WP_002520548.1).
- Isocitrate + NADP+ <-> oxalatosuccinate(3-) + H+ + NADPH in the cytosol. Isocitrate:NADP+ Oxidoreductase (Decarboxylating) Ec:1.1.1.42, encoded by HMPREF9564_RS00600.
- oxalatosuccinate(3-) + H+ -> 2-Oxoglutarate + CO2 in the cytosol. Oxalosuccinate:NADP+ Oxidoreductase (Decarboxylating) Ec:1.1.1.42, encoded by HMPREF9564_RS00600.

Genes: HMPREF9564_RS00600, HMPREF9564_RS03080, HMPREF9564_RS03075, HMPREF9564_RS13010, HMPREF9564_RS11400, WP_073842130.1, HMPREF9564_RS12550, HMPREF9564_RS07315, HMPREF9564_RS12980, HMPREF9564_RS03270, HMPREF9564_RS09860, HMPREF9564_RS10640, HMPREF9564_RS03260, HMPREF9564_RS02130, HMPREF9564_RS0111970, HMPREF9564_RS12290, HMPREF9564_RS0112025, HMPREF9564_RS11095, HMPREF9564_RS02965, HMPREF9564_RS02170, HMPREF9564_RS01505, WP_002520548.1